Cardiolipin Biosynthesis CL(12:0/14:0/i-16:0/21:0) (SMP0264596)

Organism: Mus musculus
Category: Metabolite Pathway / Metabolic

Description:
Cardiolipin (CL) is an important component of the inner mitochondrial membrane where it constitutes about 20% of the total lipid composition. It is essential for the optimal function of numerous enzymes that are involved in mitochondrial energy metabolism (Wikipedia). Cardiolipin biosynthesis occurs mainly in the mitochondria, but there also exists an alternative synthesis route for CDP-diacylglycerol that takes place in the endoplasmic reticulum. This second route may supplement this pathway. All membrane-localized enzymes are coloured dark green in the image. First, dihydroxyacetone phosphate (or glycerone phosphate) from glycolysis is used by the cytosolic enzyme glycerol-3-phosphate dehydrogenase [NAD(+)] to synthesize sn-glycerol 3-phosphate. Second, the mitochondrial outer membrane enzyme glycerol-3-phosphate acyltransferase esterifies an acyl-group to the sn-1 position of sn-glycerol 3-phosphate to form 1-acyl-sn-glycerol 3-phosphate (lysophosphatidic acid or LPA). Third, the enzyme 1-acyl-sn-glycerol-3-phosphate acyltransferase converts LPA into phosphatidic acid (PA or 1,2-diacyl-sn-glycerol 3-phosphate) by esterifying an acyl-group to the sn-2 position of the glycerol backbone. PA is then transferred to the inner mitochondrial membrane to continue cardiolipin synthesis. Fourth, magnesium-dependent phosphatidate cytidylyltransferase catalyzes the conversion of PA into CDP-diacylglycerol. Fifth, CDP-diacylglycerol--glycerol-3-phosphate 3-phosphatidyltransferase synthesizes phosphatidylglycerophosphate (PGP). Sixth, phosphatidylglycerophosphatase and protein-tyrosine phosphatase dephosphorylates PGP to form phosphatidylglycerol (PG). Last, cardiolipin synthase catalyzes the synthesis of cardiolipin by transferring a phosphatidyl group from a second CDP-diacylglycerol to PG. It requires a divalent metal cation cofactor.

References:
PMID 3027100, PMID 3755721, PMID 3015943, PMID 1721057, PMID 16682971, PMID 16141072